One subsystem of 44AHJD-like_phages_Staphylococcus_phage_SAP-2_SEED_model (sandialabs/RetSynth), a genome-scale metabolic model of an organism or community that the file does not name: 26 reactions.
The model file names no subsystems; reactions are grouped by the subsystem or pathway that their identifiers have in BiGG, VMH, KEGG or MetaCyc, so a group may be only a fragment of its pathway.

- 2 H+ + Phosphate + Cob(II)yrinate diamide + ADP => Hydrogenobyrinate diamide + ATP + H2O + Co2+ in the cytosol_0. cobaltochelatase (EC 6.6.1.2), encoded by unknown gene.
- Hydrogenobyrinate => H+ + Precorrin 8 in the cytosol_0. Precorrin 8X 11,12-methylmutase (EC 5.4.1.2), encoded by unknown gene.
- 2 H+ + Precorrin 8 + 2 S-Adenosyl-homocysteine + CO2 => Precorrin 6B + 2 S-Adenosyl-L-methionine in the cytosol_0. S-Adenosyl-L-methionine:1-precorrin-6Y C5,15-methyltransferase (EC 2.1.1.132), encoded by unknown gene.
- UroporphyrinogenIII + 2 S-Adenosyl-L-methionine => 2 H+ + 2 S-Adenosyl-homocysteine + Precorrin 2 in the cytosol_0. S-Adenosyl-L-methionine:uroporphyrin-III C-methyltransferase (EC 2.1.1.107), encoded by unknown gene.
- Precorrin 6A + 2 H+ + S-Adenosyl-homocysteine + Acetate => H2O + S-Adenosyl-L-methionine + Precorrin 5 in the cytosol_0. Precorrin 5 <=> Precorrin 6X (EC 2.1.1.152), encoded by unknown gene.
- H+ + S-Adenosyl-homocysteine + Precorrin 5 => Precorrin 4 + S-Adenosyl-L-methionine in the cytosol_0. S-adenosyl-L-methionine:precorrin-4 C11 methyltransferase (EC 2.1.1.133), encoded by unknown gene.
- 2 H+ + Precorrin 4 + S-Adenosyl-homocysteine => Precorrin 3B + S-Adenosyl-L-methionine in the cytosol_0. S-Adenosyl-L-methionine:precorrin-3B C17-methyltransferase (EC 2.1.1.131), encoded by unknown gene.
- H2O + Precorrin 3B + NAD => H+ + NADH + Precorrin 3A + O2 in the cytosol_0. precorrin-3A,NADH:oxygen oxidoreductase (20-hydroxylating) (EC 1.14.13.83), encoded by unknown gene.
- S-Adenosyl-homocysteine + Precorrin 3A => H+ + Precorrin 2 + S-Adenosyl-L-methionine in the cytosol_0. S-Adenosyl-L-methionine:precorrin-4 C20-methyltransferase (EC 2.1.1.130), encoded by unknown gene.
- NAD + Precorrin 2 => H+ + NADH + Sirohydrochlorin in the cytosol_0. S-Adenosyl-L-methionine:uroporphyrin-III C-methyltransferase (EC 1.3.1.76), encoded by unknown gene.
- Sirohydrochlorin + Fe2+ => 2 H+ + Siroheme in the cytosol_0. S-Adenosyl-L-methionine:uroporphyrin-III C-methyltransferase (EC 4.99.1.4), encoded by unknown gene.
- NADP + Precorrin 6B => Precorrin 6A + H+ + NADPH in the cytosol_0. precorrin-6Y:NADP+ oxidoreductase (EC 1.3.1.54), encoded by unknown gene.
- Dimethylbenzimidazole + Nicotinate ribonucleotide => H+ + Niacin + alpha-Ribazole 5'-phosphate in the cytosol_0. Nicotinate-nucleotide:dimethylbenzimidazole (EC 2.4.2.21), encoded by unknown gene.
- H2O + alpha-Ribazole 5'-phosphate => H+ + alpha-Ribazole + Phosphate in the cytosol_0. alpha-ribazole 5-phosphate phosphatase (EC 3.1.3.73), encoded by unknown gene.
- Adenosylcobinamide-GDP + alpha-Ribazole => GMP + Calomide in the cytosol_0. Adenosylcobalamin 5'-phosphate synthase (EC 2.7.8.26), encoded by unknown gene.
- ATP + Cobinamide => Adenosyl cobinamide + Triphosphate in the cytosol_0. ATP:cobinamide Cobeta-adenosyltransferase (EC 2.5.1.17), encoded by unknown gene.
- Adenosyl cobyrinate diamide + Triphosphate => ATP + Cob(I)yrinate diamide in the cytosol_0. ATP:cob(I)yrinic acid-a,c-diamide Cobeta-adenosyltransferase (EC 2.5.1.17), encoded by unknown gene.
- H+ + Phosphate + Adenosyl cobinamide + ADP => ATP + Adenosylcobyric acid + 1-Aminopropan-2-ol in the cytosol_0. adenosylcobyric acid:(R)-1-aminopropan-2-ol ligase (ADP-forming) (EC 6.3.1.10), encoded by unknown gene.
- 4 H+ + Adenosylcobyric acid + 4 Phosphate + 4 L-Glutamate + 4 ADP => 4 ATP + 4 H2O + Adenosyl cobyrinate diamide + 4 L-Glutamine in the cytosol_0. adenosylcobyric acid synthase (glutamine-hydrolysing) (EC 6.3.5.10), encoded by unknown gene.
- Adenosyl cobinamide + GTP => H+ + Adenosyl cobinamide phosphate + GDP in the cytosol_0. rxn04413 (EC 2.7.1.156), encoded by unknown gene.
- H+ + Adenosyl cobinamide phosphate + GTP => Adenosylcobinamide-GDP + PPi in the cytosol_0. Adenosyl cobinamide phosphate guanyltransferase (EC 2.7.7.62), encoded by unknown gene.
- Heme + 2 H+ => Fe2+ + Protoporphyrin in the cytosol_0. Protoporphyrin ferro-lyase (EC 4.99.1.1), encoded by unknown gene.
- 6 H2O + 2 Protoporphyrin => 3 O2 + 2 ProtoporphyrinogenIX in the cytosol_0. Protoporphyrinogen-IX:oxygen oxidoreductase (EC 1.3.3.4), encoded by unknown gene.
- 2 H2O + 2 CO2 + ProtoporphyrinogenIX => 2 H+ + CoproporphyrinogenIII + O2 in the cytosol_0. Coproporphyrinogen:oxygen oxidoreductase(decarboxylating) (EC 1.3.3.3), encoded by unknown gene.
- CoproporphyrinogenIII + 4 CO2 => UroporphyrinogenIII + 4 H+ in the cytosol_0. Uroporphyrinogen-III carboxy-lyase (EC 4.1.1.37), encoded by unknown gene.
- 4 H+ + 4 Fe2+ + O2 => 4 fe3 + 2 H2O in the cytosol_0. Fe(II):oxygen oxidoreductase (EC 1.16.3.1), encoded by unknown gene.

Subsystem: Porphyrin and chlorophyll metabolism